One subsystem of SRR22360819_bin.26 (ParkinsonLab/Chicken_microbiome), a genome-scale metabolic model of an organism or community that the file does not name: 10 reactions and 2 genes.

- H2O + H+ + Adenine → NH3 + HYXN in the cytosol. Adenine aminohydrolase (EC 3.5.4.2), encoded by k141_72009_10261_8579. KEGG R01244; MetaNetX MNXR95443.
- PRPP + HYXN → H+ + PPi + IMP in the cytosol. IMP:diphosphate phospho-D-ribosyltransferase (EC 2.4.2.8), encoded by k141_108824_5125_5661. KEGG R01132; MetaNetX MNXR100752.
- PRPP + Adenine → H+ + AMP + PPi in the cytosol. AMP:diphosphate phospho-D-ribosyltransferase (EC 2.4.2.8), encoded by k141_108824_5125_5661. KEGG R00190; MetaNetX MNXR95482.
- PRPP + Guanine → H+ + PPi + GMP in the cytosol. GMP:diphosphate 5-phospho-alpha-D-ribosyltransferase (EC 2.4.2.8), encoded by k141_108824_5125_5661. KEGG R01229; MetaNetX MNXR100409.
- PRPP + XAN → H+ + PPi + XMP in the cytosol. XMP:pyrophosphate phosphoribosyltransferase (EC 2.4.2.8), encoded by k141_108824_5125_5661. KEGG R02142; MetaNetX MNXR105243.
- PRPP + 5-Amino-4-imidazolecarboxyamide → H+ + PPi + AICAR in the cytosol. 1-(5'-Phosphoribosyl)-5-amino-4-imidazolecarboxamide:pyrophosphate phosphoribosyltransferase (EC 2.4.2.7), no gene assigned. KEGG R04378; MetaNetX MNXR95483.
- H+ + PPi + AICAR ⇌ PRPP + C04051 in the cytosol. adenine phosphoribosyltransferase (EC 2.4.2.7), no gene assigned. KEGG R04378; MetaNetX MNXR95483.
- PRPP + Mercaptopurine ⇌ PPi + 6-Thioinosine 5'-monophosphate in the cytosol. 6-thioinosine 5'-monophosphate:diphosphate phospho-D-ribosyltransferase (EC 2.4.2.8), encoded by k141_108824_5125_5661. KEGG R08237; MetaNetX MNXR95099.
- PRPP + 6-Methylmercaptopurine → PPi + 6-Methylthioinosine-5'-monophosphate in the cytosol. 6-methylthiopurine 5'-monophosphate ribonucleotide:diphosphate phospho-D-ribosyltransferase (EC 2.4.2.8), encoded by k141_108824_5125_5661. KEGG R08238; MetaNetX MNXR111796.
- PRPP + Thioguanine ⇌ PPi + 6-Thioguanosine monophosphate in the cytosol. 6-thioguanosine monophosphate:diphosphate phospho-D-ribosyltransferase (EC 2.4.2.8), encoded by k141_108824_5125_5661. KEGG R08245; MetaNetX MNXR104799.

Subsystem: adenine salvage